Lysine metabolism in an organism or community that the file does not name
Subsystem of MegaModel for ASV00410;seqs=51580;samples=142 from 2 members (ModelSEED/MicrobiomeNotebooks), a genome-scale metabolic model of an organism or community that the file does not name. It holds 7 reactions and 8 genes.
The model file names no subsystems; reactions are grouped by the subsystem or pathway that their identifiers have in BiGG, VMH, KEGG or MetaCyc, so a group may be only a fragment of its pathway.

- L-Aspartate 4-semialdehyde + Pyruvate ⇌ 4-hydroxy-tetrahydrodipicolinate + Water + proton in the cytosol. 4-hydroxy-tetrahydrodipicolinate synthase, encoded by 1127131.3.842.peg.
- 4-hydroxy-tetrahydrodipicolinate + proton + Nicotinamide adenine dinucleotide - reduced ⇌ Water + Nicotinamide adenine dinucleotide + 2,3,4,5-Tetrahydrodipicolinate in the cytosol. 4-hydroxy-tetrahydrodipicolinate reductase, encoded by 1127131.3.841.peg.
- L-glutamate + 2,3,4,5-Tetrahydrodipicolinate + Water + proton → LL-2,6-Diaminoheptanedioate + 2-Oxoglutarate in the cytosol. L,L-diaminopimelate aminotransferase (irreversible), encoded by 1127131.3.844.peg.
- N6-Acetyl-LL-2,6-diaminoheptanedioate + 2-Oxoglutarate ⇌ N Acetyl L 2 amino 6 oxopimelate + L-glutamate in the cytosol. Acetyl-L,L-diaminopimelate aminotransferase (EC 2.6.1.-), encoded by 1127131.3.1677.peg or 1127131.3.843.peg. MetaNetX MNXR36038.
- 2,3-Dihydrodipicolinate + proton + Nicotinamide adenine dinucleotide phosphate - reduced ⇌ Nicotinamide adenine dinucleotide phosphate + 2,3,4,5-Tetrahydrodipicolinate in the cytosol. Dihydrodipicolinate reductase (NADPH), reversible (EC 1.3.1.26), no gene assigned.
- N2-Acetyl-L-aminoadipyl-delta-phosphate + Nicotinamide adenine dinucleotide phosphate - reduced → N2-Acetyl-L-aminoadipate semialdehyde + Nicotinamide adenine dinucleotide phosphate + hydrogenphosphate in the cytosol. Lysine biosynthesis AAA pathway 2/AcetylCoA to Lysine, encoded by g.24438.CDS.428. MetaNetX MNXR22677.
- Water + N6-Acetyl-LL-2,6-diaminoheptanedioate → LL-2,6-Diaminoheptanedioate + Acetate in the cytosol. N-acetyl-L,L-diaminopimelate deacetylase irreversible, encoded by g.24438.CDS.1307 or g.24438.CDS.70.